Organism: Escherichia coli
Category: Metabolite Pathway / Metabolic

## Description
Phospholipids are membrane components in E. coli. The major phospholipids of E. coli are phosphatidylethanolamine, phosphatidylglycerol, and cardiolipin. All phospholipids contain sn-glycerol-3-phosphate esterified with fatty acids at the sn-1 and sn-2 positions. The reaction starts from a glycerone phosphate (dihydroxyacetone phosphate) produced in glycolysis. The glycerone phosphate is transformed into an sn-glycerol 3-phosphate (glycerol 3 phosphate) by NADPH-driven glycerol-3-phosphate dehydrogenase. sn-Glycerol 3-phosphate is transformed to a 1-acyl-sn-glycerol 3-phosphate (lysophosphatidic acid). This can be achieved by an sn-glycerol-3-phosphate acyltransferase that interacts either with a long-chain acyl-CoA or with an acyl-[acp]. The 1-acyl-sn-glycerol 3-phosphate is transformed into a 1,2-diacyl-sn-glycerol 3-phosphate (phosphatidic acid) through a 1-acylglycerol-3-phosphate O-acyltransferase. This compound is then converted into a CPD-diacylglycerol through a CTP phosphatidate cytididyltransferase. CPD-diacylglycerol can be transformed either into an L-1-phosphatidylserine or an L-1-phosphatidylglycerol-phosphate through a phosphatidylserine synthase or a phosphatidylglycerophosphate synthase, respectively. The L-1-phosphatidylserine transforms into L-1-phosphatidylethanolamine through a phosphatidylserine decarboxylase. On the other hand, L-1-phosphatidylglycerol-phosphate gets transformed into an L-1-phosphatidyl-glycerol through a phosphatidylglycerophosphatase. These 2 products combine to produce a cardiolipin and an ethanolamine. The L-1 phosphatidyl-glycerol can also interact with cardiolipin synthase resulting in a glycerol and a cardiolipin.

## Steps
1. Dihydroxyacetone phosphate + Hydrogen Ion + NADPH => NADP + Glycerol 3-phosphate; enzyme: glycerol-3-phosphate dehydrogenase (aerobic) (gpsA); EC 1.1.1.94
2. Acyl carrier protein (acpP) + Glycerol 3-phosphate => Acyl carrier protein (acpP) + LPA(18:1(9Z)/0:0); enzyme: Glycerol-3-phosphate acyltransferase (plsB)
3. LPA(18:1(9Z)/0:0) + Stearoyl-CoA => Coenzyme A + DG(19:1(9Z)/18:1(9Z)/0:0); enzyme: 1-acyl-sn-glycerol-3-phosphate acyltransferase (plsC)
4. Acyl carrier protein (acpP) + LPA(18:1(9Z)/0:0) => Acyl carrier protein (acpP) + DG(19:1(9Z)/18:1(9Z)/0:0); enzyme: 1-acyl-sn-glycerol-3-phosphate acyltransferase (plsC)
5. Octadecenoyl-CoA (N-C18:1CoA) + Glycerol 3-phosphate => Coenzyme A + LPA(18:1(9Z)/0:0); enzyme: Glycerol-3-phosphate acyltransferase (plsB)
6. Cytidine triphosphate + Hydrogen Ion + DG(17:0cycw7c/12:0/0:0) => CDP-DG(17:0cycw7c/12:0) + Pyrophosphate; enzyme: Phosphatidate cytidylyltransferase (cdsA)
7. L-Serine + CDP-DG(17:0cycw7c/12:0) => Cytidine monophosphate + Hydrogen Ion + PS(17:0cycw7c/12:0); enzyme: CDP-diacylglycerol--serine O-phosphatidyltransferase (pssA)
8. Hydrogen Ion + PS(17:0cycw7c/12:0) => Carbon dioxide + PE(17:0cycw7c/12:0); enzyme: Phosphatidylserine decarboxylase proenzyme (psd)
9. PG(12:0/12:0) + PE(17:0cycw7c/12:0) => Ethanolamine + CL(17:0cycw7c/12:0/12:0/12:0); enzyme: cardiolipin synthase c (clsC)

## Linked pathways
glycolysis and pyruvate dehydrogenase (SMP00807)

## Proteins
1-acyl-sn-glycerol-3-phosphate acyltransferase (plsC, P26647); Glycerol-3-phosphate dehydrogenase [NAD(P)+] (gpsA, P0A6S7); CDP-diacylglycerol--serine O-phosphatidyltransferase (pssA, P23830); Acyl carrier protein (acpP, P0A6A8); Glycerol-3-phosphate acyltransferase (plsB, P0A7A7); cardiolipin synthase c (clsC, P75919); Phosphatidate cytidylyltransferase (cdsA, P0ABG1); Phosphatidylserine decarboxylase proenzyme (psd, P0A8K1)

## Metabolites
CDP-DG(17:0cycw7c/12:0); CL(17:0cycw7c/12:0/12:0/12:0); Carbon dioxide; Coenzyme A; Cytidine monophosphate; Cytidine triphosphate; DG(17:0cycw7c/12:0/0:0); DG(19:1(9Z)/18:1(9Z)/0:0); Dihydroxyacetone phosphate; Ethanolamine; Glycerol 3-phosphate; Hydrogen Ion; L-Serine; LPA(18:1(9Z)/0:0); NADP; NADPH; Octadecenoyl-CoA (N-C18:1CoA); PE(17:0cycw7c/12:0); PG(12:0/12:0); PS(17:0cycw7c/12:0); Pyrophosphate; Stearoyl-CoA

## References
PMID 26443744, PMID 8041620, PMID 9278503, PMID 16738553, PMID 10074094, PMID 6251087, PMID 6997313, PMID 1557036, PMID 2995358, PMID 2002065, PMID 9205837, PMID 3042771, PMID 7610040, PMID 3003065, PMID 8195097, PMID 9097040, PMID 2846511, PMID 8940025

Pathway: Phospholipid Biosynthesis CL(17:0cycw7/12:0/12:0/12:0) (SMP0001986, PW001972)